AGORA2 Escherichia coli KTE205: Geraniol degradation
Organism: Escherichia coli KTE205
4 reactions and 11 genes.

1. geranyl-diphosphate diphosphate-lyase [(3R)-linalool-forming] (GDPDPL)
   Geranyl diphosphate + H2O <-> (3R)-Linalool + Diphosphate  (cytosol)
   Genes: A15K_RS20570 or WP_000424181.1

2. geranial:NAD+ oxidoreductase (GRNLOR)
   H2O + NAD+ + trans-Citral <-> Geranic acid + 2 H+ + NADH  (cytosol)
   Genes: A15K_RS06785 or WP_000799949.1 or WP_001289157.1

3. 3-hydroxy-5-methylhex-4-enoyl-CoA:NAD+ oxidoreductase (HMHOR)
   3-Hydroxy-5-methylhex-4-enoyl-CoA + NAD+ <-> 5-Methyl-3-oxo-4-hexenoyl-CoA + H+ + NADH  (cytosol)
   Genes: A15K_RS12740 or A15K_RS04545

4. 3-hydroxy-3-(4-methylpent-3-en-1-yl)glutaryl-CoA acetate-lyase (HMPGCOAAL)
   3-Hydroxy-3-(4-methylpent-3-en-1-yl)glutaryl-CoA <-> 7-Methyl-3-oxo-6-octenoyl-CoA + Acetate  (cytosol)
   Genes: A15K_RS07860 or A15K_RS09445 or WP_000224714.1 or WP_001149834.1

Genes: A15K_RS20570, WP_000424181.1, A15K_RS06785, WP_000799949.1, WP_001289157.1, A15K_RS12740, A15K_RS04545, A15K_RS07860, A15K_RS09445, WP_000224714.1, WP_001149834.1